Leucine Biosynthesis (SMP0393921)

Organism: Bacteroides fluxus YIT 12057
Category: Metabolite Pathway / Metabolic
Propagated by homology from SMP0000831

Description:
Leucine biosynthesis involves a five-step conversion process starting with the valine precursor 2-keto-isovalerate interacting with acetyl-CoA and water through a 2-isopropylmalate synthase resulting in Coenzyme A, hydrogen Ion and 2-isopropylmalic acid. The latter compound reacts with isopropylmalate isomerase which dehydrates the compound resulting in a Isopropylmaleate. This compound reacts with water through a isopropylmalate isomerase resulting in 3-isopropylmalate. This compound interacts with a NAD-driven D-malate / 3-isopropylmalate dehydrogenase results in 2-isopropyl-3-oxosuccinate. This compound interacts spontaneously with hydrogen resulting in the release of carbon dioxide and ketoleucine. Ketoleucine interacts in a reversible reaction with L-glutamic acid through a branched-chain amino-acid aminotransferase resulting in Oxoglutaric acid and L-leucine. L-leucine can then be exported outside the cytoplasm through a transporter: L-amino acid efflux transporter. In the final step, ketoleucine can be catalyzed to form L-leucine by branched-chain amino-acid aminotransferase (IlvE) and tyrosine aminotransferase (TryB). L-Glutamic acid can also be transformed into oxoglutaric acid by these two enzymes. Tyrosine aminotransferase can be suppressed by lecuine, and inhibited by 2-keto-isovarlerate and its end product, tyrosine. 2-ketoisocaproate can not be introduced if 2-keto-isovarlerate inhibit TyrB and IlvE is absent.